# Cardiolipin Biosynthesis CL(10:0/12:0/14:0/i-16:0) (SMP0176512, PW178204)

Organism: Homo sapiens
Category: Metabolic

## Reactions among these elements
1. Dihydroxyacetone phosphate + NADH => Glycerol 3-phosphate + NAD; catalysed by Glycerol-3-phosphate dehydrogenase [NAD(+)], cytoplasmic (GPD1)
2. Decanoyl-CoA + Glycerol 3-phosphate => Coenzyme A + LysoPA(10:0/0:0); catalysed by Glycerol-3-phosphate acyltransferase (GPAM), glycerol-3-phosphate acyltransferase
3. LysoPA(10:0/0:0) + Lauroyl-CoA => Coenzyme A + PA(10:0/12:0); catalysed by 1-Acyl-sn-glycerol-3-phosphate acyltransferase epsilon

## Proteins
Glycerol-3-phosphate dehydrogenase [NAD(+)], cytoplasmic (GPD1, P21695); 1-Acyl-sn-glycerol-3-phosphate acyltransferase epsilon (AGPAT5, Q9NUQ2); Phosphatidate cytidylyltransferase 2 (CDS2, O95674); CDP-diacylglycerol--glycerol-3-phosphate 3-phosphatidyltransferase, mitochondrial (PGS1, Q32NB8); Phosphatidylglycerophosphatase and protein-tyrosine phosphatase 1 (PTPMT1, Q8WUK0); Cardiolipin synthase (CRLS1, Q9UJA2); Glycerol-3-phosphate acyltransferase

## Genes in the diagram
GPAM

## Metabolites
CDP-DG(10:0/12:0); Coenzyme A; Cytidine monophosphate; Cytidine triphosphate; Decanoyl-CoA; Dihydroxyacetone phosphate; Glycerol 3-phosphate; Hydrogen Ion; Lauroyl-CoA; LysoPA(10:0/0:0); NAD; NADH; PA(10:0/12:0); PG(16:0/16:0); PGP(10:0/12:0); Phosphate; Pyrophosphate; Water

## Description
Cardiolipin (CL) is an important component of the inner mitochondrial membrane where it constitutes about 20% of the total lipid composition. It is essential for the optimal function of numerous enzymes that are involved in mitochondrial energy metabolism (Wikipedia). Cardiolipin biosynthesis occurs mainly in the mitochondria, but there also exists an alternative synthesis route for CDP-diacylglycerol that takes place in the endoplasmic reticulum. This second route may supplement this pathway. All membrane-localized enzymes are coloured dark green in the image. First, dihydroxyacetone phosphate (or glycerone phosphate) from glycolysis is used by the cytosolic enzyme glycerol-3-phosphate dehydrogenase [NAD(+)] to synthesize sn-glycerol 3-phosphate. Second, the mitochondrial outer membrane enzyme glycerol-3-phosphate acyltransferase esterifies an acyl-group to the sn-1 position of sn-glycerol 3-phosphate to form 1-acyl-sn-glycerol 3-phosphate (lysophosphatidic acid or LPA). Third, the enzyme 1-acyl-sn-glycerol-3-phosphate acyltransferase converts LPA into phosphatidic acid (PA or 1,2-diacyl-sn-glycerol 3-phosphate) by esterifying an acyl-group to the sn-2 position of the glycerol backbone. PA is then transferred to the inner mitochondrial membrane to continue cardiolipin synthesis. Fourth, magnesium-dependent phosphatidate cytidylyltransferase catalyzes the conversion of PA into CDP-diacylglycerol. Fifth, CDP-diacylglycerol--glycerol-3-phosphate 3-phosphatidyltransferase synthesizes phosphatidylglycerophosphate (PGP). Sixth, phosphatidylglycerophosphatase and protein-tyrosine phosphatase dephosphorylates PGP to form phosphatidylglycerol (PG). Last, cardiolipin synthase catalyzes the synthesis of cardiolipin by transferring a phosphatidyl group from a second CDP-diacylglycerol to PG. It requires a divalent metal cation cofactor.

## References
PMID 16678169, PMID 21173190, PMID 22409430, PMID 18238778, PMID 16460752, PMID 24549054, PMID 7772607, PMID 14702039, PMID 17974005